AGORA2 Citrobacter sp KTE30: Tryptophan metabolism
Organism: Citrobacter sp KTE30
10 reactions and 10 genes.

- 2 Acetyl-CoA <=> Acetoacetyl-CoA + CoA in the cytosol. Acetyl Coenzyme A C-Acetyltransferase (EC 2.3.1.9), encoded by (WC1_RS08150 or WC1_RS00825 or WC1_RS12730) or (WC1_RS08150 or WC1_RS12730 or WC1_RS00825 or WC1_RS05425).
- chorismate + L-glutamine => anthranilate + L-glutamate + H+ + Pyruvate in the cytosol. anthranilate synthase (EC 4.1.3.27), encoded by WC1_RS11805 and WC1_RS11810.
- anthranilate + 5-Phospho-alpha-D-ribose 1-diphosphate => Diphosphate + N-(5-Phospho-D-ribosyl)anthranilate in the cytosol. anthranilate phosphoribosyltransferase (EC 2.4.2.18), encoded by WC1_RS11805.
- N-(5-Phospho-D-ribosyl)anthranilate <=> 1-(2-Carboxyphenylamino)-1-deoxy-D-ribulose 5-phosphate in the cytosol. phosphoribosylanthranilate isomerase (EC 5.3.1.24), encoded by WC1_RS11800.
- 1-(2-Carboxyphenylamino)-1-deoxy-D-ribulose 5-phosphate + H+ => C-(3-Indolyl)-glycerol 3-phosphate + CO2 + H2O in the cytosol. indole-3-glycerol-phosphate synthase (EC 4.1.1.48), encoded by WC1_RS11800.
- C-(3-Indolyl)-glycerol 3-phosphate + L-serine => Glyceraldehyde 3-phosphate + H2O + L-tryptophan in the cytosol. tryptophan synthase (indoleglycerol phosphate) (EC 4.2.1.20), encoded by WC1_RS11795 and WC1_RS11790.
- C-(3-Indolyl)-glycerol 3-phosphate <=> Glyceraldehyde 3-phosphate + Indole in the cytosol. (1S,2R)-1-C-(indol-3-yl)glycerol 3-phosphate (EC 4.2.1.20), encoded by WC1_RS11795 and WC1_RS11790.
- Indole + L-serine => H2O + L-tryptophan in the cytosol. tryptophan synthase (indole) (EC 4.2.1.122, 4.2.1.20), encoded by WC1_RS11790 and WC1_RS11795.
- H2O + L-tryptophan => Indole + Ammonium + Pyruvate in the cytosol. Tryptophanase (L-tryptophan) irreversible, encoded by WC1_RS21055.
- chorismate + Ammonium => anthranilate + H2O + H+ + Pyruvate in the cytosol. anthranilate synthase 2 (EC 4.1.3.27), encoded by WC1_RS11805 and WC1_RS11810.

Genes: WC1_RS08150, WC1_RS00825, WC1_RS12730, WC1_RS05425, WC1_RS11805, WC1_RS11810, WC1_RS11800, WC1_RS21055, WC1_RS11795, WC1_RS11790